# Cardiolipin Biosynthesis CL(22:5(7Z,10Z,13Z,16Z,19Z)/18:0/18:4(6Z,9Z,12Z,15Z)/18:1(9Z)) (SMP0239134)

Organism: Homo sapiens
Category: Metabolite Pathway / Metabolic

## Summary
Cardiolipin (CL) is an important component of the inner mitochondrial membrane where it constitutes about 20% of the total lipid composition. It is essential for the optimal function of numerous enzymes that are involved in mitochondrial energy metabolism (Wikipedia). Cardiolipin biosynthesis occurs mainly in the mitochondria, but there also exists an alternative synthesis route for CDP-diacylglycerol that takes place in the endoplasmic reticulum. This second route may supplement this pathway. All membrane-localized enzymes are coloured dark green in the image. First, dihydroxyacetone phosphate (or glycerone phosphate) from glycolysis is used by the cytosolic enzyme glycerol-3-phosphate dehydrogenase [NAD(+)] to synthesize sn-glycerol 3-phosphate. Second, the mitochondrial outer membrane enzyme glycerol-3-phosphate acyltransferase esterifies an acyl-group to the sn-1 position of sn-glycerol 3-phosphate to form 1-acyl-sn-glycerol 3-phosphate (lysophosphatidic acid or LPA). Third, the enzyme 1-acyl-sn-glycerol-3-phosphate acyltransferase converts LPA into phosphatidic acid (PA or 1,2-diacyl-sn-glycerol 3-phosphate) by esterifying an acyl-group to the sn-2 position of the glycerol backbone. PA is then transferred to the inner mitochondrial membrane to continue cardiolipin synthesis. Fourth, magnesium-dependent phosphatidate cytidylyltransferase catalyzes the conversion of PA into CDP-diacylglycerol. Fifth, CDP-diacylglycerol--glycerol-3-phosphate 3-phosphatidyltransferase synthesizes phosphatidylglycerophosphate (PGP). Sixth, phosphatidylglycerophosphatase and protein-tyrosine phosphatase dephosphorylates PGP to form phosphatidylglycerol (PG). Last, cardiolipin synthase catalyzes the synthesis of cardiolipin by transferring a phosphatidyl group from a second CDP-diacylglycerol to PG. It requires a divalent metal cation cofactor.

## Proteins
Glycerol-3-phosphate dehydrogenase [NAD(+)], cytoplasmic (GPD1, P21695); 1-Acyl-sn-glycerol-3-phosphate acyltransferase epsilon (AGPAT5, Q9NUQ2); Phosphatidate cytidylyltransferase 2 (CDS2, O95674); CDP-diacylglycerol--glycerol-3-phosphate 3-phosphatidyltransferase, mitochondrial (PGS1, Q32NB8); Phosphatidylglycerophosphatase and protein-tyrosine phosphatase 1 (PTPMT1, Q8WUK0); Cardiolipin synthase (CRLS1, Q9UJA2); Glycerol-3-phosphate acyltransferase

## Genes in the diagram
GPAM

## Metabolites
CDP-DG(22:5(7Z,10Z,13Z,16Z,19Z)/18:0); Clupanodonoyl-CoA; Coenzyme A; Cytidine monophosphate; Cytidine triphosphate; Dihydroxyacetone phosphate; Glycerol 3-phosphate; Hydrogen Ion; LysoPA(22:5(7Z,10Z,13Z,16Z,19Z)/0:0); NAD; NADH; PA(22:5(7Z,10Z,13Z,16Z,19Z)/18:0); PG(16:0/16:0); PGP(22:5(7Z,10Z,13Z,16Z,19Z)/18:0); Phosphate; Pyrophosphate; Stearoyl-CoA; Water

## Reactions among these elements
1. Dihydroxyacetone phosphate + NADH => Glycerol 3-phosphate + NAD; catalysed by Glycerol-3-phosphate dehydrogenase [NAD(+)], cytoplasmic (GPD1)
2. Clupanodonoyl-CoA + Glycerol 3-phosphate => Coenzyme A + LysoPA(22:5(7Z,10Z,13Z,16Z,19Z)/0:0); catalysed by Glycerol-3-phosphate acyltransferase (GPAM)
3. LysoPA(22:5(7Z,10Z,13Z,16Z,19Z)/0:0) + Stearoyl-CoA => PA(22:5(7Z,10Z,13Z,16Z,19Z)/18:0) + Coenzyme A; catalysed by 1-Acyl-sn-glycerol-3-phosphate acyltransferase epsilon (AGPAT5)
4. Cytidine triphosphate + PA(22:5(7Z,10Z,13Z,16Z,19Z)/18:0) => Pyrophosphate + CDP-DG(22:5(7Z,10Z,13Z,16Z,19Z)/18:0); catalysed by Phosphatidate cytidylyltransferase 2 (CDS2)
5. CDP-DG(22:5(7Z,10Z,13Z,16Z,19Z)/18:0) + Glycerol 3-phosphate => PGP(22:5(7Z,10Z,13Z,16Z,19Z)/18:0) + Cytidine monophosphate; catalysed by CDP-diacylglycerol--glycerol-3-phosphate 3-phosphatidyltransferase, mitochondrial (PGS1)

## References
PMID 16678169, PMID 21173190, PMID 22409430, PMID 16460752, PMID 24549054, PMID 7772607, PMID 14702039, PMID 17974005